One subsystem of The Consensus Genome-Scale Metabolic Model of Yeast (hongzhonglu/digital_cell_course), a genome-scale metabolic model of Saccharomyces cerevisiae S288C: 4 reactions and 5 genes.

- (R,R)-2,3-butanediol + NAD <-> (R)-acetoin + H+ + NADH in the cytoplasm. (R,R)-butanediol dehydrogenase (EC 1.1.1.4), encoded by BDH1 [YAL060W]. KEGG R02946; MetaNetX MNXR107844.
- 2 acetaldehyde -> (R)-acetoin in the cytoplasm. acetaldehyde condensation (EC 4.1.1.-, 4.1.1.1, 4.1.1.43, 4.1.1.74), encoded by PDC6 [YGR087C] or PDC1 [YLR044C] or PDC5 [YLR134W]. PMID 12902239. MetaNetX MNXR95211.
- ATP + CoA + acetoacetate -> acetoacetyl-CoA + AMP + diphosphate in the cytoplasm. Acetoacetate:CoA ligase (AMP-forming) (EC 6.2.1.16), no gene assigned. KEGG R01357; MetaNetX MNXR95136. added after the Biolog update (PR #149); rhea:16117;acetoacetate_C Source
- NAD + meso-2,3-butanediol <-> H+ + NADH + acetoin in the cytoplasm. meso-2,3-butanediol dehydrogenase (EC 1.1.1.-), encoded by BDH2 [YAL061W] or BDH1 [YAL060W]. KEGG R10504; MetaNetX MNXR195390. New rxns from databases curation (PR #304)

Subsystem: Butanoate metabolism